Nitrogen metabolism in Nocardia farcinica IFM 10152
Subsystem of Nocardia farcinica IFM 10152 (ModelSEED/ProjectNotebooks), a genome-scale metabolic model of Nocardia farcinica IFM 10152. It holds 3 reactions and 3 genes.
The model file names no subsystems; reactions are grouped by the subsystem or pathway that their identifiers have in BiGG, VMH, KEGG or MetaCyc, so a group may be only a fragment of its pathway.

reaction | equation | compartment | EC | gene rule | PMID
rxn00568: ammonium-hydroxide:NADP+ oxidoreductase | 5 H+ + Nitrite + 3 NADH -> NH3 + 3 NAD + 2 H2O | cytosol | 1.6.6.-, 1.7.1.15, 1.7.1.4 | peg_4929 and peg_4386 and peg_4387 | -
rxn00569: ammonium-hydroxide:NAD(P)+ oxidoreductase | 3 NADPH + 5 H+ + Nitrite -> NH3 + 3 NADP + 2 H2O | cytosol | 1.7.1.4 | peg_4386 and peg_4387 | -
rxn05064: carbamate hydro-lyase | 2 H+ + Carbamate <-> NH3 + CO2 | cytosol | 3.5.1.110, 4.2.1.104 | none (spontaneous) | -